One subsystem of Path2Models BMID000000141958, a genome-scale metabolic model of Lacinutrix sp. (strain 5H-3-7-4): 1 reaction and 4 genes.
The model assigns no subsystems; reactions are grouped by the KEGG pathway of their KEGG reaction, so a group may be only a fragment of its pathway. Arrows are two-way because the pipeline did not curate directions.

1. Acetyl-CoA:carbon-dioxide ligase (ADP-forming), EC 6.4.1.2
   H(+) + malonyl-CoA(5-) + ADP + phosphate <-> acetyl-CoA(4-) + ATP + bicarbonate  (intracellular)
   Genes: Lacal_0043 or Lacal_0529 or Lacal_0962 or Lacal_0963

Genes: Lacal_0043, Lacal_0529, Lacal_0962, Lacal_0963

Subsystem: Tetracycline biosynthesis